De Novo Triacylglycerol Biosynthesis TG(10:0/i-24:0/i-16:0) (SMP0032402, PW033301)

Organism: Homo sapiens
Category: Metabolic

Description
A triglyceride (TG, triacylglycerol, TAG, or triacylglyceride) is an ester derived from glycerol and three fatty acids. Triglycerides are the main constituents of body fat in humans and other animals, as well as vegetable fat. They are also present in the blood to enable the bidirectional transference of adipose fat and blood glucose from the liver, and are a major component of human skin oils. (Wikipedia) De novo biosynthesis of triglycerides is also known as the phosphatidic acid pathway, and it is mainly associated with the liver and adipose tissue. All membrane-localized enzymes are coloured dark green in the image. First, dihydroxyacetone phosphate (or glycerone phosphate) from glycolysis is used by the cytosolic enzyme glycerol-3-phosphate dehydrogenase [NAD(+)] to synthesize sn-glycerol 3-phosphate. Second, the mitochondrial outer membrane enzyme glycerol-3-phosphate acyltransferase esterifies an acyl-group to the sn-1 position of sn-glycerol 3-phosphate to form 1-acyl-sn-glycerol 3-phosphate (lysophosphatidic acid or LPA). The next three steps are localized to the endoplasmic reticulum membrane. The enzyme 1-acyl-sn-glycerol-3-phosphate acyltransferase converts LPA into phosphatidic acid (1,2-diacyl-sn-glycerol 3-phosphate) by esterifying an acyl-group to the sn-2 position of the glycerol backbone. Next, magnesium-dependent phosphatidate phosphatase catalyzes the conversion of phosphatidic acid into diacylglycerol. Last, the enzyme diacylglycerol O-acyltransferase synthesizes triacylglycerol from diacylglycerol and a fatty acyl-CoA.

Reactions and transport
1. NADH + Dihydroxyacetone phosphate + Hydrogen Ion => NAD + Glycerol 3-phosphate; catalyst: Glycerol-3-phosphate dehydrogenase [NAD(+)], cytoplasmic (GPD1)
2. Decanoyl-CoA + Glycerol 3-phosphate => Coenzyme A + LPA(10:0/0:0); catalyst: Glycerol-3-phosphate acyltransferase 1, mitochondrial (GPAM)
3. Isotetracosanoyl-CoA + LPA(10:0/0:0) => Coenzyme A + PA(10:0/i-24:0); catalyst: 1-acyl-sn-glycerol-3-phosphate acyltransferase alpha (AGPAT1)
4. Water + PA(10:0/i-24:0) => DG(10:0/i-24:0/0:0) + Phosphate; catalyst: Phosphatidate phosphatase LPIN1 (LPIN1)
5. DG(10:0/i-24:0/0:0) + Isohexadecanoyl-CoA => Coenzyme A + TG(10:0/i-24:0/i-16:0); catalyst: Diacylglycerol O-acyltransferase 1 (DGAT1)

Linked pathways
Glycolysis via Dihydroxyacetone phosphate

Proteins
Glycerol-3-phosphate acyltransferase 1, mitochondrial (GPAM, Q9HCL2); Glycerol-3-phosphate dehydrogenase [NAD(+)], cytoplasmic (GPD1, P21695); 1-acyl-sn-glycerol-3-phosphate acyltransferase alpha (AGPAT1, Q99943); Diacylglycerol O-acyltransferase 1 (DGAT1, O75907); Phosphatidate phosphatase LPIN1 (LPIN1, Q14693)

Metabolites
Coenzyme A; DG(10:0/i-24:0/0:0); Decanoyl-CoA; Dihydroxyacetone phosphate; Glycerol 3-phosphate; Hydrogen Ion; Isohexadecanoyl-CoA; Isotetracosanoyl-CoA; LPA(10:0/0:0); NAD; NADH; PA(10:0/i-24:0); Phosphate; TG(10:0/i-24:0/i-16:0); Water

References
PMID 18238778, PMID 21873652, PMID 16214399, PMID 8944226, PMID 24549054, PMID 7772607, PMID 14702039, PMID 17974005